Cell wall biosynthesis in Escherichia coli DEC4D
Subsystem of AGORA2 Escherichia coli DEC4D, a genome-scale metabolic model of Escherichia coli DEC4D, version 2.01. It holds 38 reactions and 37 genes.

1. R07384 (CDPEAS)
   CMP + 2 proton + Plasmenylethanolamine <-> 1-Alkenyl-2-acylglycerol + CDP-ethanolamine(1-)  (cytosol)
   Genes: WP_000964134.1 or BC60_RS00580

2. Ethanolamine ammonia-lyase (ETHAAL), EC 4.3.1.7
   Ethanolamine -> Acetaldehyde + Ammonium  (cytosol)
   Genes: (WP_000769961.1 or BC60_RS10850) or (BC60_RS10855 or WP_000372370.1) or (BC60_RS17790 or WP_000423729.1)

3. Ethanolamine phosphorylase (ETHAP), EC 4.99.1.-
   Ethanolamine + hydrogenphosphate -> (2-Aminoethyl)phosphonate + Hydrogen peroxide  (cytosol)
   Genes: BC60_RS06155

4. glucosamine-1-phosphate N-acetyltransferase (G1PACT), EC 2.3.1.157
   Acetyl-CoA + D-Glucosamine 1-phosphate -> N-Acetyl-D-glucosamine 1-phosphate + Coenzyme A + proton  (cytosol)
   Genes: BC60_RS04055 and BC60_RS04055

5. glutamine synthetase (uaaAgld) (GLNSP1), EC 6.3.1.2
   ATP + Ammonium + Undecaprenyl-diphospho-N-acetylmuramoyl-(N-acetylglucosamine)-L-alanyl-D-glutamyl-L-lysyl-D-alanyl-D-alanine -> ADP + proton + hydrogenphosphate + Undecaprenyl-diphospho-N-acetylmuramoyl-(N-acetylglucosamine)-L-alanyl-D-glutaminyl-L-lysyl-D-alanyl-D-alanine  (cytosol)
   Genes: BC60_RS03365

6. 3-hydroxybutyryl-CoA dehydrogenase (HBCD), EC 1.1.1.157
   3-hydroxyadipyl-CoA + Nicotinamide adenine dinucleotide -> 2 proton + Nicotinamide adenine dinucleotide - reduced + 3-Oxoadipyl-CoA  (cytosol)

7. Hexadecanoyl(palmitoyl)-glycerol-3-phosphate O-acyltransferase (HDG3PACT)
   Glycerol 3-phosphate + fa6coa,Iso-C16:0 CoA Isohexadecanoyl-CoA <-> 1-hexadecanoyl-sn-glycerol 3-phosphate + Coenzyme A  (cytosol)
   Genes: (BC60_RS16150 or WP_001272796.1) or (BC60_RS07625 and BC60_RS18255)

8. phosphoglucosamine mutase (PGAMT), EC 5.4.2.10
   D-Glucosamine 1-phosphate <-> D-Glucosamine 6-phosphate  (cytosol)
   Genes: WP_000071140.1 or BC60_RS07035

9. Stearoyl-glycerol-3-phosphate O-acyltransferase (SGAT)
   Glycerol 3-phosphate + Stearoyl-CoA (n-C18:0CoA) -> 1-octadecanoyl-sn-glycerol 3-phosphate + Coenzyme A  (cytosol)
   Genes: (WP_001272796.1 or BC60_RS16150) or (BC60_RS18255 and BC60_RS07625)

10. Tetradecanoyl-CoA(myristoyl)-glycerol-3-phosphate O-acyltransferase (TDG3PACT)
   Glycerol 3-phosphate + Tetradecanoyl-CoA (n-C14:0CoA) <-> 1-tetradecanoyl-sn-glycerol 3-phosphate + Coenzyme A  (cytosol)
   Genes: (BC60_RS16150 or WP_001272796.1) or (BC60_RS18255 and BC60_RS07625)

11. dTDP-4-amino-4,6-dideoxy-D-glucose transaminase (TDPAGTA), EC 2.6.1.59
   dTDP-4-dehydro-6-deoxy-alpha-D-glucose(2-) + L-glutamate -> 2-Oxoglutarate + dTDP-4-amino-4,6-dideoxy-D-galactose  (cytosol)
   Genes: BC60_RS03765

12. dTDP-4-amino-4,6-dideoxy-D-glucose acetyltransferase (TDPADGAT), EC 2.3.1.210
   Acetyl-CoA + dTDP-4-amino-4,6-dideoxy-D-galactose -> Coenzyme A + dTDP-4-acetamido-4,6-dideoxy-D-galactose + proton  (cytosol)
   Genes: BC60_RS03770

13. DTDP-4-Dehydrorhamnose 3, 5-Epimerase (TDPDRE), EC 5.1.3.13
   dTDP-4-dehydro-6-deoxy-alpha-D-glucose(2-) -> dTDP-4-dehydro-6-deoxy-L-mannose(2-)  (cytosol)

14. myristoyl-lipoteichoic acid synthesis (n=24), linked, N-acetylglucosamine substituted (TECA5S140), EC 2.7.8.-
   Myristoyllipoteichoic acid (n=24), linked, unsubstituted + 24 UDP-N-acetyl-alpha-D-glucosamine(2-) <-> 24 proton + Myristoyllipoteichoic acid (n=24), linked, N-acetyl-D-glucosamine + 24 UDP  (cytosol)
   Genes: BC60_RS03800

15. palmitoyl-lipoteichoic acid synthesis (n=24), linked, N-acetylglucosamine substituted (TECA5S160), EC 2.7.8.-
   Palmitoyllipoteichoic acid (n=24), linked, unsubstituted + 24 UDP-N-acetyl-alpha-D-glucosamine(2-) <-> 24 proton + Palmitoyllipoteichoic acid (n=24), linked, N-acetyl-D-glucosamine + 24 UDP  (cytosol)
   Genes: BC60_RS03800

16. stearoyl-lipoteichoic acid synthesis (n=24), linked, N-acetylglucosamine substituted (TECA5S180), EC 2.7.8.-
   Stearoyllipoteichoic acid (n=24), linked, unsubstituted + 24 UDP-N-acetyl-alpha-D-glucosamine(2-) <-> 24 proton + Stearoyllipoteichoic acid (n=24), linked, N-acetyl-D-glucosamine + 24 UDP  (cytosol)
   Genes: BC60_RS03800

17. anteisopentadecanoyl-lipoteichoic acid synthesis (n=24), linked, N-acetylglucosamine substituted (TECA5SAI15), EC 2.7.8.-
   Anteisopentadecanoyllipoteichoic acid (n=24), linked, unsubstituted + 24 UDP-N-acetyl-alpha-D-glucosamine(2-) <-> Anteisopentadecanoyllipoteichoic acid (n=24), linked, N-acetyl-D-glucosamine + 24 proton + 24 UDP  (cytosol)
   Genes: BC60_RS03800

18. anteisoheptadecanoyl-lipoteichoic acid synthesis (n=24), linked, N-acetylglucosamine substituted (TECA5SAI17), EC 2.7.8.-
   Anteisoheptadecanoyllipoteichoic acid (n=24), linked, unsubstituted + 24 UDP-N-acetyl-alpha-D-glucosamine(2-) <-> Anteisoheptadecanoyllipoteichoic acid (n=24), linked, N-acetyl-D-glucosamine + 24 proton + 24 UDP  (cytosol)
   Genes: BC60_RS03800

19. isotetradecanoyl-lipoteichoic acid synthesis (n=24), linked, N-acetylglucosamine substituted (TECA5SI14), EC 2.7.8.-
   Isotetradecanoyllipoteichoic acid (n=24), linked, unsubstituted + 24 UDP-N-acetyl-alpha-D-glucosamine(2-) <-> 24 proton + Isotetradecanoyllipoteichoic acid (n=24), linked, N-acetyl-D-glucosamine + 24 UDP  (cytosol)
   Genes: BC60_RS03800

20. isopentadecanoyl-lipoteichoic acid synthesis (n=24), linked, N-acetylglucosamine substituted (TECA5SI15), EC 2.7.8.-
   Isopentadecanoyllipoteichoic acid (n=24), linked, unsubstituted + 24 UDP-N-acetyl-alpha-D-glucosamine(2-) <-> 24 proton + Isopentadecanoyllipoteichoic acid (n=24), linked, N-acetyl-D-glucosamine + 24 UDP  (cytosol)
   Genes: BC60_RS03800

21. isohexadecanoyl-lipoteichoic acid synthesis (n=24), linked, N-acetylglucosamine substituted (TECA5SI16), EC 2.7.8.-
   Isohexadecanoyllipoteichoic acid (n=24), linked, unsubstituted + 24 UDP-N-acetyl-alpha-D-glucosamine(2-) <-> 24 proton + Isohexadecanoyllipoteichoic acid (n=24), linked, N-acetyl-D-glucosamine + 24 UDP  (cytosol)
   Genes: BC60_RS03800

22. isoheptadecanoyl-lipoteichoic acid synthesis (n=24), linked, N-acetylglucosamine substituted (TECA5SI17), EC 2.7.8.-
   Isoheptadecanoyllipoteichoic acid (n=24), linked, unsubstituted + 24 UDP-N-acetyl-alpha-D-glucosamine(2-) <-> 24 proton + Isoheptadecanoyllipoteichoic acid (n=24), linked, N-acetyl-D-glucosamine + 24 UDP  (cytosol)
   Genes: BC60_RS03800

23. UDP-N-acetylenolpyruvoylglucosamine reductase (UAPGR), EC 1.1.1.158
   proton + Nicotinamide adenine dinucleotide phosphate - reduced + UDP-N-acetyl-3-O-(1-carboxyvinyl)-D-glucosamine -> Nicotinamide adenine dinucleotide phosphate + UDP-N-acetylmuramate  (cytosol)
   Genes: WP_001016661.1 or BC60_RS06565

24. UDP-N-acetylmuramoyl-L-alanine synthetase (UAMAS), EC 6.3.2.8
   L-alanine + ATP + UDP-N-acetylmuramate -> ADP + proton + hydrogenphosphate + UDP-N-acetylmuramoyl-L-alanine  (cytosol)
   Genes: BC60_RS00560 or (WP_000919231.1 or WP_000044848.1)

25. UDP-N-acetylmuramoyl-L-alanyl-D-glutamate synthetase (UAMAGS), EC 6.3.2.9
   ATP + D-Glutamate + UDP-N-acetylmuramoyl-L-alanine -> ADP + proton + hydrogenphosphate + UDP-N-acetylmuramoyl-L-alanyl-D-glutamate  (cytosol)
   Genes: BC60_RS00575

26. UDP-N-acetylmuramoyl-L-alanyl-D-glutamate:L-lysine ligase (AMAGLL)
   ATP + L-lysine + UDP-N-acetylmuramoyl-L-alanyl-D-glutamate <-> ADP + proton + hydrogenphosphate + UDP-N-acetylmuramoyl-L-alanyl-alpha-D-glutamyl-L-lysine  (cytosol)
   Genes: BC60_RS08350 or WP_000192748.1

27. UDP-N-acetylmuramoyl-L-alanyl-D-glutamyl-meso-2,6-diaminopimelate synthetase (UAAGDS), EC 6.3.2.13
   meso-2,6-Diaminoheptanedioate + ATP + UDP-N-acetylmuramoyl-L-alanyl-D-glutamate -> ADP + proton + hydrogenphosphate + UDP-N-acetylmuramoyl-L-alanyl-D-gamma-glutamyl-meso-2,6-diaminopimelate  (cytosol)
   Genes: BC60_RS00590

28. UDP-N-acetylmuramoyl-L-alanyl-D-glutamyl-meso-2,6-diaminopimeloyl-D-alanyl-D-alanine synthetase (UGMDDS), EC 6.3.2.15
   D-Alanyl-D-alanine + ATP + UDP-N-acetylmuramoyl-L-alanyl-D-gamma-glutamyl-meso-2,6-diaminopimelate -> ADP + proton + hydrogenphosphate + UDP-N-acetylmuramoyl-L-alanyl-D-glutamyl-meso-2,6-diaminopimeloyl-D-alanyl-D-alanine  (cytosol)

29. phospho-N-acetylmuramoyl-pentapeptide-transferase (meso-2,6-diaminopimelate) (PAPPT3), EC 2.7.8.13
   Undecaprenyl phosphate + UDP-N-acetylmuramoyl-L-alanyl-D-glutamyl-meso-2,6-diaminopimeloyl-D-alanyl-D-alanine -> Undecaprenyl-diphospho-N-acetylmuramoyl-L-alanyl-D-glutamyl-meso-2,6-diaminopimeloyl-D-alanyl-D-alanine + UMP  (cytosol)
   Genes: BC60_RS00580 or WP_000964134.1

30. UDP-N-acetylglucosamine-N-acetylmuramyl-(pentapeptide)pyrophosphoryl-undecaprenol N-acetylglucosamine transferase (UAGPT3), EC 2.4.1.227
   UDP-N-acetyl-alpha-D-glucosamine(2-) + Undecaprenyl-diphospho-N-acetylmuramoyl-L-alanyl-D-glutamyl-meso-2,6-diaminopimeloyl-D-alanyl-D-alanine -> proton + Undecaprenyl-diphospho-N-acetylmuramoyl-(N-acetylglucosamine)-L-ala-D-glu-meso-2,6-diaminopimeloyl-D-ala-D-ala + UDP  (cytosol)
   Genes: BC60_RS00565 or WP_001275836.1

31. glutamine synthetase (uaagmda) (GLNSP3), EC 6.3.1.2
   ATP + Ammonium + Undecaprenyl-diphospho-N-acetylmuramoyl-(N-acetylglucosamine)-L-ala-D-glu-meso-2,6-diaminopimeloyl-D-ala-D-ala -> ADP + proton + hydrogenphosphate + Undecaprenyl-diphospho-N-acetylmuramoyl-(N-acetylglucosamine)-L-alanyl-D-glutaminyl-meso-2,6-diaminopimeloyl-D-alanyl-D-alanine  (cytosol)
   Genes: BC60_RS03365

32. Peptidoglycan subunit synthesis (PEPGLY)
   Peptidoglycan polymer (n-1 subunits) + proton + Undecaprenyl-diphospho-N-acetylmuramoyl-(N-acetylglucosamine)-L-ala-D-glu-meso-2,6-diaminopimeloyl-D-ala-D-ala -> Peptidoglycan polymer (n subunits) + Carbon dioxide + Undecaprenyl diphosphate  (cytosol)
   Genes: BC60_RS00285 or BC60_RS06060

33. undecaprenyl-diphosphatase (UDCPDP), EC 3.6.1.27
   Water + Undecaprenyl diphosphate -> proton + hydrogenphosphate + Undecaprenyl phosphate  (cytosol)
   Genes: BC60_RS07635 or WP_001281927.1 or WP_001301859.1

34. UDP-N-acetylglucosamine:undecaprenylphosphate N-acetylglucosamine -1-phosphate transferase (ACGAMT), EC 2.7.8.33
   UDP-N-acetyl-alpha-D-glucosamine(2-) + Undecaprenyl phosphate -> UMP + Undecaprenyl diphospho N-acetyl-glucosamine  (cytosol)
   Genes: BC60_RS03800

35. phospho-N-acetylmuramoyl-pentapeptide-transferase (gamma-glutamate) (PAPPT2), EC 2.7.8.13
   UDP-N-acetylmuramoyl-L-alanyl-gamma-D-glutamyl-L-lysyl-D-alanyl-D-alanine + Undecaprenyl phosphate -> Undecaprenyl-diphospho-N-acetylmuramoyl-L-alanyl-gamma-D-glutamyl-L-lysyl-D-alanyl-D-alanine + UMP  (cytosol)
   Genes: WP_000964134.1 or BC60_RS00580

36. UDP-N-acetylglucosamine-N-acetylmuramyl-(pentapeptide)pyrophosphoryl-undecaprenol N-acetylglucosamine transferase (UAGPT2), EC 2.4.1.227
   Undecaprenyl-diphospho-N-acetylmuramoyl-L-alanyl-gamma-D-glutamyl-L-lysyl-D-alanyl-D-alanine + UDP-N-acetyl-alpha-D-glucosamine(2-) -> proton + Undecaprenyl-diphospho-N-acetylmuramoyl-(N-acetylglucosamine)-L-alanyl-gamma-D-glutamyl-L-lysyl-D-alanyl-D-alanine + UDP  (cytosol)
   Genes: BC60_RS00565 or WP_001275836.1

37. glutamine synthetase (uaaGgla) (GLNSP2), EC 6.3.1.2
   ATP + Ammonium + Undecaprenyl-diphospho-N-acetylmuramoyl-(N-acetylglucosamine)-L-alanyl-gamma-D-glutamyl-L-lysyl-D-alanyl-D-alanine -> ADP + proton + hydrogenphosphate + Undecaprenyl-diphospho-N-acetylmuramoyl-(N-acetylglucosamine)-L-alanyl-D-isoglutaminyl-L-lysyl-D-alanyl-D-alanine  (cytosol)
   Genes: BC60_RS03365

38. Undecaprenyl diphosphate synthase (UDCPDPS), EC 2.5.1.31
   Farnesyl diphosphate + 8 Isopentenyl diphosphate -> 8 Diphosphate + Undecaprenyl diphosphate  (cytosol)
   Genes: BC60_RS00170